Purine and Pyrimidine Biosynthesis in Christensenella hongkongensis
Subsystem of Catabacter (bioasp/seed2lp), a genome-scale metabolic model of Christensenella hongkongensis. It holds 19 reactions and 18 genes.
The model file names no subsystems; reactions are grouped by the subsystem or pathway that their identifiers have in BiGG, VMH, KEGG or MetaCyc, so a group may be only a fragment of its pathway.

- L-Aspartate + GTP + IMP → N6-(1,2-Dicarboxyethyl)-AMP + GDP + 2 H+ + Phosphate in the cytosol. Adenylosuccinate synthase (EC 6.3.4.4), encoded by WP_046444850.1.
- N6-(1,2-Dicarboxyethyl)-AMP ⇌ AMP + Fumarate in the cytosol. Adenylsuccinate lyase (EC 4.3.2.2), encoded by WP_046444361.1.
- (S)-2-[5-Amino-1-(5-phospho-D-ribosyl)imidazole-4-carboxamido]succinate ⇌ 5-Amino-1-(5-Phospho-D-ribosyl)imidazole-4-carboxamide + Fumarate in the cytosol. Adenylosuccinate lyase (EC 4.3.2.2), encoded by WP_046444361.1.
- 10-Formyltetrahydrofolate + 5-Amino-1-(5-Phospho-D-ribosyl)imidazole-4-carboxamide ⇌ 5-Formamido-1-(5-phospho-D-ribosyl)imidazole-4-carboxamide + 5,6,7,8-Tetrahydrofolate in the cytosol. Phosphoribosylaminoimidazolecarboxamide formyltransferase (EC 2.1.2.3), encoded by WP_046443045.1.
- 10-Formyltetrahydrofolate + N1-(5-Phospho-D-ribosyl)glycinamide ⇌ N2-Formyl-N1-(5-phospho-D-ribosyl)glycinamide + H+ + 5,6,7,8-Tetrahydrofolate in the cytosol. Phosphoribosylglycinamide formyltransferase (EC 2.1.2.2), encoded by WP_046443046.1.
- ATP + N2-Formyl-N1-(5-phospho-D-ribosyl)glycinamide + L-Glutamine + H2O → ADP + 2-(Formamido)-N1-(5-phospho-D-ribosyl)acetamidine + L-Glutamate + H+ + Phosphate in the cytosol. Phosphoribosylformylglycinamidine synthase (EC 6.3.5.3), encoded by WP_046443338.1.
- ATP + 2-(Formamido)-N1-(5-phospho-D-ribosyl)acetamidine → ADP + 5-amino-1-(5-phospho-D-ribosyl)imidazole + 2 H+ + Phosphate in the cytosol. Phosphoribosylaminoimidazole synthase (EC 6.3.3.1), encoded by WP_046443047.1.
- L-Aspartate + Carbamoyl phosphate → N-Carbamoyl-L-aspartate + H+ + Phosphate in the cytosol. Aspartate carbamoyltransferase (EC 2.1.3.2), encoded by WP_046443784.1 and WP_046443785.1.
- (S)-Dihydroorotate + H2O ⇌ N-Carbamoyl-L-aspartate + H+ in the cytosol. Dihydroorotase (EC 3.5.2.3), encoded by WP_046443102.1.
- ATP + L-Glutamine + H2O + UTP → ADP + CTP + L-Glutamate + 2 H+ + Phosphate in the cytosol. CTP synthase (glutamine) (EC 6.3.4.2), encoded by WP_046442335.1.
- (S)-Dihydroorotate + O2 → Hydrogen peroxide + Orotate in the cytosol. Dihydoorotic acid dehydrogenase  irreversible (EC 1.3.99.11), encoded by WP_046443098.1 and WP_046443099.1.
- Orotidine 5'-phosphate + Diphosphate ⇌ Orotate + 5-Phospho-alpha-D-ribose 1-diphosphate in the cytosol. Orotate phosphoribosyltransferase (EC 2.4.2.10), encoded by WP_046443154.1.
- L-Glutamine + H2O + 5-Phospho-alpha-D-ribose 1-diphosphate → L-Glutamate + Diphosphate + 5-Phospho-beta-D-ribosylamine in the cytosol. Glutamine phosphoribosyldiphosphate amidotransferase (EC 2.4.2.14), encoded by WP_046444331.1.
- ATP + Glycine + 5-Phospho-beta-D-ribosylamine ⇌ ADP + N1-(5-Phospho-D-ribosyl)glycinamide + H+ + Phosphate in the cytosol. Phosphoribosylglycinamide synthase (EC 6.3.4.13), encoded by WP_046443044.1.
- H2O + IMP + NAD+ → H+ + NADH + Xanthosine 5'-phosphate in the cytosol. IMP dehydrogenase (EC 1.1.1.205), encoded by WP_046443057.1.
- ATP + L-Glutamine + H2O + Xanthosine 5'-phosphate → AMP + L-Glutamate + GMP + 2 H+ + Diphosphate in the cytosol. GMP synthase (EC 6.3.5.2), encoded by WP_046443055.1.
- DATP + GMP ⇌ DADP + GDP in the cytosol. Guanylate kinase  GMPdATP (EC 2.7.4.8), no gene assigned.
- H+ + Orotidine 5'-phosphate → CO2 + UMP in the cytosol. Orotidine-5'-phosphate decarboxylase (EC 4.1.1.23), encoded by WP_046443101.1.
- 5-amino-1-(5-phospho-D-ribosyl)imidazole-4-carboxylate + L-Aspartate + ATP → (S)-2-[5-Amino-1-(5-phospho-D-ribosyl)imidazole-4-carboxamido]succinate + ADP + H+ + Phosphate in the cytosol. Phosphoribosylaminoimidazolesuccinocarboxamide synthase (EC 6.3.2.6), no gene assigned.